Sulfur metabolism in Faecalibacterium prausnitzii L2-6
Subsystem of Path2Models BMID000000142573, a genome-scale metabolic model of Faecalibacterium prausnitzii L2-6. It holds 3 reactions and 3 genes.
The model assigns no subsystems; reactions are grouped by the KEGG pathway of their KEGG reaction, so a group may be only a fragment of its pathway. Arrows are two-way because the pipeline did not curate directions.

- acetate + L-cysteine zwitterion ⇌ O-acetyl-L-serine zwitterion + hydrogen sulfide in the intracellular. O3-acetyl-L-serine:hydrogen-sulfide 2-amino-2-carboxyethyltransferase (EC 2.5.1.47, 2.5.1.49, 2.5.1.65, 4.2.99.8), encoded by FP2_22970.
- CoA + O-acetyl-L-serine zwitterion ⇌ acetyl-CoA(4-) + L-serine in the intracellular. acetyl-CoA:L-serine O-acetyltransferase (EC 2.3.1.30), encoded by FP2_15350.
- CoA + O-succinyl-L-homoserinate(1-) ⇌ L-homoserine zwitterion + succinyl-CoA(5-) in the intracellular. Succinyl-CoA:L-homoserine O-succinyltransferase (EC 2.3.1.46), encoded by FP2_30410.